One subsystem of combined_model (LewisLabUCSD/celegans_reconciliation), a genome-scale metabolic model of an organism or community that the file does not name: 8 reactions and 10 genes.

1. L-histidine ammonia-lyase (urocanate-forming)
   L-Histidine => Ammonium + Urocanate  (cytosol)
   Genes: haly-1

2. 4,5-Dihydro-4-oxo-5-imidazolepropanoate hydro-lyase
   H2O + Urocanate => 4-Imidazolone-5-propanoate  (cytosol)
   Genes: Y51H4A.7

3. imidazolonepropionase
   H2O + 4-Imidazolone-5-propanoate => H+ + N-Formimidoyl-L-glutamate  (cytosol)
   Genes: T12A2.1

4. formimidoylglutamate deiminase
   3 H+ + H2O + N-Formimidoyl-L-glutamate => Ammonium + N-Formyl-L-glutamate  (cytosol)
   Genes: cpin-1

5. N-formylglutamate deformylase
   H2O + N-Formyl-L-glutamate => 2 H+ + L-Glutamate + Formate  (cytosol)
   Genes: unknown gene

6. L-histidine carboxy-lyase (histamine-forming)
   H+ + L-Histidine => CO2 + Histamine  (cytosol)
   Genes: bas-1 or basl-1 or hdl-1 or tdc-1

7. N-Methylhistamine:oxygen oxidoreductase (deaminating) (copper-containing)
   H2O + O2 + N-Methylhistamine => Hydrogen peroxide + Ammonium + 3-Methylimidazole acetaldehyde  (cytosol)
   Genes: amx-2

8. 3-Methylimidazole acetaldehyde:NAD+ oxidoreductase
   H2O + NAD+ + 3-Methylimidazole acetaldehyde <=> 2 H+ + NADH + 3-Methylimidazoleacetic acid  (cytosol)
   Genes: alh-5

Subsystem: Histidine metabolism